Lactobacillus pantheris DSM 15945 = JCM 12539 = NBRC 106106 (Tjmoutinho/Lactobacillus): Glyoxylate and dicarboxylate metabolism
Organism: Lacticaseibacillus pantheris DSM 15945 = JCM 12539 = NBRC 106106
5 reactions and 5 genes.
The model file names no subsystems; reactions are grouped by the subsystem or pathway that their identifiers have in BiGG, VMH, KEGG or MetaCyc, so a group may be only a fragment of its pathway.

1. (R)-Glycerate:NAD+ oxidoreductase, EC 1.1.1.60
   NAD + Glycerate ⇌ NADH + H+ + Tartronate semialdehyde  (cytosol)
   Genes: (1423783_._3_._peg_._3054 or 1423783_._3_._peg_._3055) or (1423783_._3_._peg_._3054 or 1423783_._3_._peg_._3055)

2. (R)-Glycerate:NADP+ oxidoreductase, EC 1.1.1.60
   NADP + Glycerate ⇌ NADPH + H+ + Tartronate semialdehyde  (cytosol)
   Genes: (1423783_._3_._peg_._3054 or 1423783_._3_._peg_._3055) or (1423783_._3_._peg_._3054 or 1423783_._3_._peg_._3055)

3. glycine synthase, EC 1.4.4.2, 1.8.1.4, 2.1.2.10
   NAD + Glycine + Tetrahydrofolate ⇌ NADH + CO2 + NH3 + 5-10-Methylenetetrahydrofolate  (cytosol)
   Genes: 1423783_._3_._peg_._1567

4. Glycolate:oxygen 2-oxidoreductase, EC 1.1.3.15
   O2 + Glycolate → H2O2 + Glyoxalate  (cytosol)
   Genes: 1423783_._3_._peg_._2466

5. hydroxypyruvate carboxy-lyase (glycolaldehyde-forming), EC 4.1.1.40
   H+ + Hydroxypyruvate ⇌ CO2 + Glycolaldehyde  (cytosol)
   Genes: 1423783_._3_._peg_._2203